# Cardiolipin Biosynthesis CL(10:0/13:0/20:0/i-21:0) (SMP0177138, PW178830)

Organism: Homo sapiens
Category: Metabolic

## Description
Cardiolipin (CL) is an important component of the inner mitochondrial membrane where it constitutes about 20% of the total lipid composition. It is essential for the optimal function of numerous enzymes that are involved in mitochondrial energy metabolism (Wikipedia). Cardiolipin biosynthesis occurs mainly in the mitochondria, but there also exists an alternative synthesis route for CDP-diacylglycerol that takes place in the endoplasmic reticulum. This second route may supplement this pathway. All membrane-localized enzymes are coloured dark green in the image. First, dihydroxyacetone phosphate (or glycerone phosphate) from glycolysis is used by the cytosolic enzyme glycerol-3-phosphate dehydrogenase [NAD(+)] to synthesize sn-glycerol 3-phosphate. Second, the mitochondrial outer membrane enzyme glycerol-3-phosphate acyltransferase esterifies an acyl-group to the sn-1 position of sn-glycerol 3-phosphate to form 1-acyl-sn-glycerol 3-phosphate (lysophosphatidic acid or LPA). Third, the enzyme 1-acyl-sn-glycerol-3-phosphate acyltransferase converts LPA into phosphatidic acid (PA or 1,2-diacyl-sn-glycerol 3-phosphate) by esterifying an acyl-group to the sn-2 position of the glycerol backbone. PA is then transferred to the inner mitochondrial membrane to continue cardiolipin synthesis. Fourth, magnesium-dependent phosphatidate cytidylyltransferase catalyzes the conversion of PA into CDP-diacylglycerol. Fifth, CDP-diacylglycerol--glycerol-3-phosphate 3-phosphatidyltransferase synthesizes phosphatidylglycerophosphate (PGP). Sixth, phosphatidylglycerophosphatase and protein-tyrosine phosphatase dephosphorylates PGP to form phosphatidylglycerol (PG). Last, cardiolipin synthase catalyzes the synthesis of cardiolipin by transferring a phosphatidyl group from a second CDP-diacylglycerol to PG. It requires a divalent metal cation cofactor.

## Metabolites
Glycerol 3-phosphate; Liver; Protein

## References
PMID 16678169, PMID 21173190, PMID 22409430, PMID 18238778, PMID 16460752, PMID 24549054, PMID 7772607, PMID 14702039, PMID 17974005